Organism: Homo sapiens
Category: Metabolic

## Summary
Transcription is the mechanism by which a template strand of DNA is utilized by specific RNA polymerases to generate one of the three different classifications of RNA. These 3 RNA classes include messenger RNAs (mRNAs), transfer RNAs (tRNAs) and ribosomal RNAs (rRNAs). mRNAs are the genetic coding templates used by the translational machinery to determine the order of amino acids incorporated into an elongating polypeptide in the process of translation. tRNAs form covalent attachments to individual amino acids and recognize the encoded sequences of the mRNAs to allow correct insertion of amino acids into the elongating polypeptide chain. rRNAs are assembled, together with numerous ribosomal proteins, to form the ribosomes. All RNA polymerases are dependent upon a DNA template in order to synthesize RNA. The resultant RNA is, therefore, complimentary to the template strand of the DNA duplex and identical to the non-template strand. In eukaryotic cells there are 3 distinct classes of RNA polymerase, RNA polymerase (pol) I, II and III. Each polymerase is responsible for the synthesis of a different class of RNA. Once the mRNA transcript is generated, it is available for translation through the action of the ribosome and activated amino-acid tRNA carriers. For protein synthesis, a succession of tRNA molecules charged with appropriate amino acids have to be brought together with an mRNA molecule and matched up by base-pairing through their anti-codons with each of its successive codons. The amino acids then have to be linked together to extend the growing protein chain, and the tRNAs, relieved of their burdens, have to be released. This whole complex of processes is carried out by a giant multimolecular machine, the ribosome, formed of two main chains of RNA, called ribosomal RNA (rRNA), and more than 50 different proteins. The synthesis of proteins is known as translation. Translation occurs in the cytoplasm where the ribosomes are located. Ribosomes are made of a small and large subunit which surrounds the mRNA. In translation, messenger RNA (mRNA) is decoded to produce a specific polypeptide according to the rules specified by the trinucleotide genetic code. This uses an mRNA sequence as a template to guide the synthesis of a chain of amino acids that form a protein. Translation proceeds in four phases: activation, initiation, elongation and termination (all describing the growth of the amino acid chain, or polypeptide that is the product of translation). In activation, the correct amino acid is joined to the correct transfer RNA (tRNA). While this is not technically a step in translation, it is required for translation to proceed. The amino acid is joined by its carboxyl group to the 3’ OH of the tRNA by an ester bond. When the tRNA has an amino acid linked to it, it is termed “charged”. Initiation involves the small subunit of the ribosome binding to 5’ end of mRNA with the help of initiation factors (IF), other proteins that assist the process. Elongation occurs when the next aminoacyl-tRNA (charged tRNA) in line binds to the ribosome along with GTP and an elongation factor. Termination of the polypeptide happens when the A site of the ribosome faces a stop codon (UAA, UAG, or UGA). When this happens, no tRNA can recognize it, but releasing factor can recognize nonsense codons and causes the release of the polypeptide chain.

Pathway: Transcription/Translation (PW000455)